EMBL GEMs Weissella viridescens DSM 20410: Fatty Acid Metabolism
Organism: Weissella viridescens DSM 20410
3 reactions.
The model file names no subsystems; reactions are grouped by the subsystem or pathway that their identifiers have in BiGG, VMH, KEGG or MetaCyc, so a group may be only a fragment of its pathway.

1. FAO10
   ATP + 9 CoA + 7 FAD + 8 H2O + 8 NAD+ + Octadecenoate (n-C18:1) => 9 Acetyl-CoA + AMP + 7 FADH2 + 8 H+ + 8 NADH + Diphosphate  (cytosol)

2. FAS200
   3 H+ + Malonyl-CoA + 2 NADPH + Octadecanoate (n-C18:0) => CO2 + CoA + H2O + 2 NADP+ + Arachidic acid  (cytosol)

3. PLCD
   H2O + Phosphatidyl 1D myo inositol => 1,2-Diacyl-sn-glycerol (dihexadecanoyl, n-C16:0) + H+ + 1D-myo-Inositol 1-phosphate  (cytosol)